blankName (saracardoso/Metabolic_Models), a genome-scale metabolic model of Homo sapiens: subsystems with one or two reactions

Fatty acid desaturation (odd-chain)
- H+ + heptadecanoyl-CoA + NADPH + O2 -> (10Z)-heptadecenoyl-CoA + 2 H2O + NADP+ in the cytosol. MAR02288 (EC 1.14.19.1), encoded by SCD or SCD5. Closed in the default model.
- H+ + heptadecanoyl-CoA + NADPH + O2 -> 9-heptadecenoyl-CoA + 2 H2O + NADP+ in the cytosol. MAR02289 (EC 1.14.19.1), encoded by SCD or SCD5.

Lipoic acid metabolism
- H+ + lipoic acid + NADH -> dihydrolipoate + NAD+ in the cytosol. MAR06397 (EC 1.8.1.4), encoded by DLD. Closed in the default model.

Beta oxidation of odd-chain fatty acids (peroxisomal)
- 10 CoA + 10 H2O + 10 NAD+ + 10 O2 + tricosanoyl-CoA -> 10 acetyl-CoA + 10 H+ + 10 H2O2 + 10 NADH + propanoyl-CoA in the peroxisome. MAR03056, no gene assigned. PMID 16756494. Closed in the default model.

Urea cycle
- 2 ATP + CO2 + H2O + NH4+ -> 2 ADP + carbamoyl-phosphate + 3 H+ + Pi in the mitochondria. Carbon-Dioxide:Ammonia Ligase (ADP-Forming, Carbamate-Phosphorylating) (EC 6.3.4.16), encoded by CPS1. PMID 15897806, 175068, 2893372, 3886433, 4347313, 7248316. Closed in the default model.
- 4-aminobutanal <-> 1-pyrroline + H2O in the cytosol. RE0691C, no gene assigned. PMID 10047787, 7040832.

Vitamin C metabolism
- monodehydroascorbate -> dehydroascorbic acid + H+ in the cytosol. RE2898C (EC 1.1.1.188), no gene assigned. PMID 11160563. Closed in the default model.

Vitamin B2 metabolism
- FAD + H2O -> AMP + 2 H+ + FMN in the extracellular. FAD Diphosphatase, encoded by ENPP1.

CoA catabolism
- H2O + CoA -> Pi + dephospho-CoA in the extracellular. Lysosomal Acid Phosphorylase (CoA), no gene assigned. Closed in the default model.

Hippurate metabolism
- ATP + CoA + benzoate -> AMP + PPi + Benzoyl Coenzyme A in the mitochondria. Benzoyl Coenzyme A Formation, no gene assigned. PMID 20849615, 23342949.
- glycine + Benzoyl Coenzyme A -> CoA + H+ + hippurate in the mitochondria. Hippurate (Benzoylglycinate) Formation, no gene assigned. PMID 20849615, 23342949.